GCA_900637515.1 (dienerlab/2026_strain_course): 1,2-propanediol biosynthesis from lactate (engineered)
Organism: an organism or community that the file does not name
3 reactions and 3 genes.

1. Propane-1,2-diol:NAD+ 1-oxidoreductase, EC 1.1.1.21
   NADP + 1,2-Propanediol <=> H+ + NADPH + Lactaldehyde  (cytosol)
   Genes: LR134375_1_1730 or LR134375_1_1733

2. propanal:NAD+ oxidoreductase (CoA-acylating), EC 1.2.1.87
   NAD + CoA + Propanal <=> H+ + NADH + Propionyl-CoA  (cytosol)
   Genes: LR134375_1_1663

3. Propane-1,2-diol:NAD+ 1-oxidoreductase, EC 1.1.1.21
   NADP + (2S)-propane-1,2-diol <=> H+ + NADPH + L-Lactaldehyde  (cytosol)
   Genes: LR134375_1_1730 or LR134375_1_1733

Genes: LR134375_1_1730, LR134375_1_1733, LR134375_1_1663